A KEGG organism pathway
Organism: Serratia sp. AS13 (Prokaryotes > Bacteria > Enterobacteria > Serratia)
Derived from the reference map by orthology, which does not show that the pathway is active here.

[Reaction sequence 1]
(1) D-Fructose 6-phosphate => D-Glucosamine 6-phosphate. L-Glutamine + D-Fructose 6-phosphate <=> L-Glutamate + D-Glucosamine 6-phosphate (R00768, EC 2.6.1.16). Catalysed by glutamine---fructose-6-phosphate transaminase (isomerizing): SerAS13_5007.
(2) D-Glucosamine 6-phosphate => alpha-D-Glucosamine 1-phosphate. alpha-D-Glucosamine 1-phosphate <=> D-Glucosamine 6-phosphate (R02060, EC 5.4.2.10). Catalysed by phosphoglucosamine mutase: SerAS13_0425.
(3) alpha-D-Glucosamine 1-phosphate => N-Acetyl-alpha-D-glucosamine 1-phosphate. Acetyl-CoA + alpha-D-Glucosamine 1-phosphate <=> CoA + N-Acetyl-alpha-D-glucosamine 1-phosphate (R05332, EC 2.3.1.157). Catalysed by bifunctional UDP-N-acetylglucosamine pyrophosphorylase / glucosamine-1-phosphate N-acetyltransferase: SerAS13_5006.
(4) N-Acetyl-alpha-D-glucosamine 1-phosphate => UDP-N-acetyl-alpha-D-glucosamine. UTP + N-Acetyl-alpha-D-glucosamine 1-phosphate <=> Diphosphate + UDP-N-acetyl-alpha-D-glucosamine (R00416, EC 2.7.7.23). Catalysed by bifunctional UDP-N-acetylglucosamine pyrophosphorylase / glucosamine-1-phosphate N-acetyltransferase: SerAS13_5006.
(5) UDP-N-acetyl-alpha-D-glucosamine => UDP-N-acetyl-3-(1-carboxyvinyl)-D-glucosamine. Phosphoenolpyruvate + UDP-N-acetyl-alpha-D-glucosamine <=> UDP-N-acetyl-3-(1-carboxyvinyl)-D-glucosamine + Orthophosphate (R00660, EC 2.5.1.7). Catalysed by UDP-N-acetylglucosamine 1-carboxyvinyltransferase: SerAS13_4460.
(6) UDP-N-acetyl-3-(1-carboxyvinyl)-D-glucosamine => UDP-N-acetylmuramate. UDP-N-acetylmuramate + NAD+ <=> UDP-N-acetyl-3-(1-carboxyvinyl)-D-glucosamine + NADH + H+ (R03191, EC 1.3.1.98). Catalysed by UDP-N-acetylmuramate dehydrogenase: SerAS13_0222. Alternatively: UDP-N-acetylmuramate + NADP+ <=> UDP-N-acetyl-3-(1-carboxyvinyl)-D-glucosamine + NADPH + H+ (R03192, EC 1.3.1.98). Catalysed by UDP-N-acetylmuramate dehydrogenase: SerAS13_0222.

[Reaction sequence 2]
(1) Sedoheptulose 7-phosphate <=> D-glycero-beta-D-manno-Heptose 7-phosphate (R05645, EC 5.3.1.28). Catalysed by D-sedoheptulose 7-phosphate isomerase: SerAS13_0875.
(2) D-glycero-beta-D-manno-Heptose 7-phosphate => D-glycero-beta-D-manno-Heptose 1,7-bisphosphate. ATP + D-glycero-beta-D-manno-Heptose 7-phosphate <=> ADP + D-glycero-beta-D-manno-Heptose 1,7-bisphosphate (R05646, EC 2.7.1.167). Catalysed by D-beta-D-heptose 7-phosphate kinase / D-beta-D-heptose 1-phosphate adenosyltransferase: SerAS13_4398.
(3) D-glycero-beta-D-manno-Heptose 1,7-bisphosphate => D-glycero-beta-D-manno-Heptose 1-phosphate. D-glycero-beta-D-manno-Heptose 1,7-bisphosphate + H2O <=> D-glycero-beta-D-manno-Heptose 1-phosphate + Orthophosphate (R05647, EC 3.1.3.82). Catalysed by D-glycero-D-manno-heptose 1,7-bisphosphate phosphatase: SerAS13_3947.
(4) D-glycero-beta-D-manno-Heptose 1-phosphate => ADP-D-glycero-beta-D-manno-heptose. ATP + D-glycero-beta-D-manno-Heptose 1-phosphate <=> Diphosphate + ADP-D-glycero-beta-D-manno-heptose (R05644, EC 2.7.7.70). Catalysed by D-beta-D-heptose 7-phosphate kinase / D-beta-D-heptose 1-phosphate adenosyltransferase: SerAS13_4398.
(5) ADP-D-glycero-beta-D-manno-heptose <=> ADP-L-glycero-beta-D-manno-heptose (R05176, EC 5.1.3.20). Catalysed by ADP-L-glycero-D-manno-heptose 6-epimerase: SerAS13_4922.

[Reaction sequence 3]
(1) D-Ribulose 5-phosphate => D-Arabinose 5-phosphate. D-Arabinose 5-phosphate <=> D-Ribulose 5-phosphate (R01530, EC 5.3.1.13). Catalysed by arabinose-5-phosphate isomerase: SerAS13_4468.
(2) D-Arabinose 5-phosphate => 3-Deoxy-D-manno-octulosonate 8-phosphate. 3-Deoxy-D-manno-octulosonate 8-phosphate + Orthophosphate <=> Phosphoenolpyruvate + D-Arabinose 5-phosphate + H2O (R03254, EC 2.5.1.55). Catalysed by 2-dehydro-3-deoxyphosphooctonate aldolase (KDO 8-P synthase): SerAS13_1947.
(3) 3-Deoxy-D-manno-octulosonate 8-phosphate => 3-Deoxy-D-manno-octulosonate. 3-Deoxy-D-manno-octulosonate 8-phosphate + H2O <=> 3-Deoxy-D-manno-octulosonate + Orthophosphate (R03350, EC 3.1.3.45). Catalysed by 3-deoxy-D-manno-octulosonate 8-phosphate phosphatase (KDO 8-P phosphatase): SerAS13_4469.
(4) 3-Deoxy-D-manno-octulosonate => CMP-3-deoxy-D-manno-octulosonate. CTP + 3-Deoxy-D-manno-octulosonate <=> Diphosphate + CMP-3-deoxy-D-manno-octulosonate (R03351, EC 2.7.7.38). Catalysed by 3-deoxy-manno-octulosonate cytidylyltransferase (CMP-KDO synthetase): SerAS13_1691.

[Reaction sequence 4]
(1) UDP-glucose => UDP-glucuronate. UDP-glucose + H2O + 2 NAD+ <=> UDP-glucuronate + 2 NADH + 2 H+ (R00286, EC 1.1.1.22). Catalysed by UDPglucose 6-dehydrogenase: SerAS13_2741.
(2) UDP-glucuronate => UDP-L-Ara4O. UDP-glucuronate + NAD+ <=> UDP-L-Ara4O + CO2 + NADH + H+ (R07658, EC 1.1.1.305). Catalysed by UDP-4-amino-4-deoxy-L-arabinose formyltransferase / UDP-glucuronic acid dehydrogenase (UDP-4-keto-hexauronic acid decarboxylating): SerAS13_2099.
(3) UDP-L-Ara4O => UDP-L-Ara4N. UDP-L-Ara4O + L-Glutamate <=> UDP-L-Ara4N + 2-Oxoglutarate (R07659, EC 2.6.1.87). Catalysed by UDP-4-amino-4-deoxy-L-arabinose-oxoglutarate aminotransferase: SerAS13_2097.
(4) UDP-L-Ara4N => UDP-L-Ara4FN. 10-Formyltetrahydrofolate + UDP-L-Ara4N <=> Tetrahydrofolate + UDP-L-Ara4FN (R07660, EC 2.1.2.13). Catalysed by UDP-4-amino-4-deoxy-L-arabinose formyltransferase / UDP-glucuronic acid dehydrogenase (UDP-4-keto-hexauronic acid decarboxylating): SerAS13_2099.
(5) UDP-L-Ara4FN => Undecaprenyl phosphate alpha-L-Ara4FN. UDP-L-Ara4FN + di-trans,poly-cis-Undecaprenyl phosphate <=> Undecaprenyl phosphate alpha-L-Ara4FN + UDP (R07661, EC 2.4.2.53). Catalysed by undecaprenyl-phosphate 4-deoxy-4-formamido-L-arabinose transferase: SerAS13_2098.
(6) Undecaprenyl phosphate alpha-L-Ara4FN => Undecaprenyl phosphate alpha-L-Ara4N. Undecaprenyl phosphate alpha-L-Ara4FN + H2O <=> Undecaprenyl phosphate alpha-L-Ara4N + Formate (R07662, EC 3.5.1.-). Catalysed by undecaprenyl phosphate-alpha-L-ara4FN deformylase: SerAS13_2100.

[Reaction sequence 5]
(1) D-Glucose 1-phosphate => dTDP-glucose. dTTP + D-Glucose 1-phosphate <=> Diphosphate + dTDP-glucose (R02328, EC 2.7.7.24). Catalysed by glucose-1-phosphate thymidylyltransferase: SerAS13_0127.
(2) dTDP-glucose => dTDP-4-oxo-6-deoxy-D-glucose. dTDP-glucose <=> dTDP-4-oxo-6-deoxy-D-glucose + H2O (R06513, EC 4.2.1.46). Catalysed by dTDP-glucose 4,6-dehydratase: SerAS13_0126.
(3) dTDP-4-oxo-6-deoxy-D-glucose <=> dTDP-4-dehydro-beta-L-rhamnose (R06514, EC 5.1.3.13). Catalysed by dTDP-4-dehydrorhamnose 3,5-epimerase: SerAS13_1573.
(4) dTDP-4-dehydro-beta-L-rhamnose => dTDP-L-rhamnose. dTDP-L-rhamnose + NADP+ <=> dTDP-4-dehydro-beta-L-rhamnose + NADPH + H+ (R02777, EC 1.1.1.133). Catalysed by dTDP-4-dehydrorhamnose reductase: SerAS13_1574.

[Reaction sequence 6]
(1) D-Glucose 1-phosphate => dTDP-glucose. Reaction R02328 (SerAS13_0127), as in step 1 of reaction sequence 5.
(2) dTDP-glucose => dTDP-4-oxo-6-deoxy-D-glucose. Reaction R06513 (SerAS13_0126), as in step 2 of reaction sequence 5.
(3) dTDP-4-oxo-6-deoxy-D-glucose => dTDP-4-amino-4,6-dideoxy-D-galactose. dTDP-4-amino-4,6-dideoxy-D-galactose + 2-Oxoglutarate <=> dTDP-4-oxo-6-deoxy-D-glucose + L-Glutamate (R04438, EC 2.6.1.59). Catalysed by dTDP-4-amino-4,6-dideoxygalactose transaminase: SerAS13_0129.
(4) dTDP-4-amino-4,6-dideoxy-D-galactose => dTDP-4-acetamido-4,6-dideoxy-alpha-D-galactose. Acetyl-CoA + dTDP-4-amino-4,6-dideoxy-D-galactose <=> CoA + dTDP-4-acetamido-4,6-dideoxy-alpha-D-galactose (R10142, EC 2.3.1.210). Catalysed by dTDP-4-amino-4,6-dideoxy-D-galactose acyltransferase: SerAS13_0128.

[Reaction sequence 7]
(1) alpha-D-Glucose => alpha-D-Glucose 6-phosphate. ATP + alpha-D-Glucose <=> ADP + alpha-D-Glucose 6-phosphate (R01786, EC 2.7.1.2). Catalysed by glucokinase: SerAS13_3602.
(2) alpha-D-Glucose 6-phosphate => D-Glucose 1-phosphate. D-Glucose 1-phosphate <=> alpha-D-Glucose 6-phosphate (R00959, EC 5.4.2.2). Catalysed by phosphoglucomutase: SerAS13_1214.
(3) D-Glucose 1-phosphate => UDP-glucose. UTP + D-Glucose 1-phosphate <=> Diphosphate + UDP-glucose (R00289, EC 2.7.7.9). Catalysed by UTP--glucose-1-phosphate uridylyltransferase: SerAS13_1552, SerAS13_1553, SerAS13_2742.

[Reaction sequence 8]
(1) D-Fructose 6-phosphate <=> D-Mannose 6-phosphate. D-Mannose 6-phosphate <=> D-Fructose 6-phosphate (R00772, EC 5.3.1.8). Catalysed by mannose-6-phosphate isomerase: SerAS13_2225.
(2) D-Mannose 6-phosphate <=> D-Mannose 1-phosphate (R01818, EC 5.4.2.8). Catalysed by phosphomannomutase: SerAS13_1571.
(3) D-Mannose 1-phosphate => GDP-mannose. GTP + D-Mannose 1-phosphate <=> Diphosphate + GDP-mannose (R00885, EC 2.7.7.13). Catalysed by mannose-1-phosphate guanylyltransferase: SerAS13_1570.

[Reaction sequence 9]
(1) alpha-D-Galactose => alpha-D-Galactose 1-phosphate. ATP + alpha-D-Galactose <=> ADP + alpha-D-Galactose 1-phosphate (R01092, EC 2.7.1.6). Catalysed by galactokinase: SerAS13_1264.
(2) alpha-D-Galactose 1-phosphate => UDP-alpha-D-galactose. UDP-glucose + alpha-D-Galactose 1-phosphate <=> D-Glucose 1-phosphate + UDP-alpha-D-galactose (R00955, EC 2.7.7.12). Catalysed by UDPglucose--hexose-1-phosphate uridylyltransferase: SerAS13_1265.

[Reaction sequence 10]
(1) UDP-N-acetyl-alpha-D-glucosamine <=> UDP-N-acetyl-D-mannosamine (R00420, EC 5.1.3.14). Catalysed by UDP-N-acetylglucosamine 2-epimerase (non-hydrolysing): SerAS13_0124.
(2) UDP-N-acetyl-D-mannosamine => UDP-N-acetyl-D-mannosaminouronate. UDP-N-acetyl-D-mannosamine + 2 NAD+ + H2O <=> UDP-N-acetyl-D-mannosaminouronate + 2 NADH + 2 H+ (R03317, EC 1.1.1.336). Catalysed by UDP-N-acetyl-D-mannosaminuronic acid dehydrogenase: SerAS13_0125.

[Reaction sequence 11 (genes listed for only part of it)]
(1) Sedoheptulose 7-phosphate <=> D-glycero-alpha-D-manno-Heptose 7-phosphate (R09769, EC 5.3.1.28). Catalysed by D-sedoheptulose 7-phosphate isomerase: SerAS13_0875.
(2) D-glycero-alpha-D-manno-Heptose 7-phosphate => D-glycero-alpha-D-manno-Heptose 1,7-bisphosphate. Reaction R09770. No gene is listed for this step.
(3) D-glycero-alpha-D-manno-Heptose 1,7-bisphosphate => D-glycero-alpha-D-manno-Heptose 1-phosphate. D-glycero-alpha-D-manno-Heptose 1,7-bisphosphate + H2O <=> D-glycero-alpha-D-manno-Heptose 1-phosphate + Orthophosphate (R09771, EC 3.1.3.83). Catalysed by D-glycero-D-manno-heptose 1,7-bisphosphate phosphatase: SerAS13_3947.
(4) D-glycero-alpha-D-manno-Heptose 1-phosphate => GDP-D-glycero-alpha-D-manno-heptose. Reaction R09772. No gene is listed for this step.

[Further reactions]
  1,6-Anhydro-N-acetyl-beta-muramate => N-Acetylmuramic acid 6-phosphate. ATP + 1,6-Anhydro-N-acetyl-beta-muramate + H2O <=> ADP + N-Acetylmuramic acid 6-phosphate (R12755, EC 2.7.1.170). Catalysed by anhydro-N-acetylmuramic acid kinase: SerAS13_2158.
  UDP-glucuronate <=> UDP-D-galacturonate (R01385, EC 5.1.3.6). Catalysed by UDP-glucuronate 4-epimerase: SerAS13_2740.
  UDP-glucose <=> UDP-alpha-D-galactose (R00291, EC 5.1.3.2). Catalysed by UDP-glucose 4-epimerase: SerAS13_1206, SerAS13_1572.
  D-Glucose 1-phosphate => ADP-glucose. ATP + D-Glucose 1-phosphate <=> Diphosphate + ADP-glucose (R00948, EC 2.7.7.27). Catalysed by glucose-1-phosphate adenylyltransferase: SerAS13_4738.
  alpha-D-Glucose 6-phosphate <=> D-Fructose 6-phosphate (R13199, EC 5.3.1.9). Catalysed by glucose-6-phosphate isomerase: SerAS13_4580.
  D-Fructose => D-Fructose 6-phosphate. ATP + D-Fructose <=> ADP + D-Fructose 6-phosphate (R00760, EC 2.7.1.4). Catalysed by fructokinase: SerAS13_0958, SerAS13_4348.

This pathway is Biosynthesis of nucleotide sugars - Serratia sp. AS13.
KEGG pathway sra01250
Class: Pathway map

[Modules complete in this genome]
  CMP-KDO biosynthesis, ribulose-5P => CMP-KDO (M00063)
  ADP-LDmanHep biosynthesis, sedoheptulose-7P => ADP-LDmanHep (M00064)
  UDP-Glc biosynthesis, Glc => UDP-Glc (M00549)
  Und-P-alpha-L-Ara4N biosynthesis, UDP-Glc => UDP-L-Ara4FN => Und-P-alpha-L-Ara4N (M00761)
  UDP-Gal biosynthesis, Gal => UDP-Gal (M00554)
  dTDP-L-Rha biosynthesis, Glc-1P => dTDP-L-Rha (M00793)
  UDP-GlcNAc biosynthesis, prokaryotes, Fru-6P => UDP-GlcNAc (M00909)
  UDP-MurNAc biosynthesis, Fru-6P => UDP-MurNAc (M00995)
  UDP-GlcA/GalA biosynthesis, UDP-Glc => UDP-GlcA => UDP-GalA (M00999)
  UDP-ManNAcA biosynthesis, UDP-GlcNAc => UDP-ManNAcA (M01014)
  dTDP-D-Fuc4NAc biosynthesis, Glc-1P => dTDP-D-Fuc4NAc (M01025)
  GDP-Man biosynthesis, Fru-6P => GDP-Man (M01000)
